KBase model GCF_000550785.1: Porphyrin and chlorophyll metabolism
Organism: Corynebacterium casei LMG S-19264
22 reactions and 14 genes.
The model file names no subsystems; reactions are grouped by the subsystem or pathway that their identifiers have in BiGG, VMH, KEGG or MetaCyc, so a group may be only a fragment of its pathway.

reaction | equation | compartment | EC | gene rule | PMID
Uroporphyrinogen I carboxy-lyase | 4 H+ + UroporphyrinogenI <-> 4 CO2 + CoproporphyrinogenI | cytosol | 4.1.1.37 | hemE [CCASEI_RS02345] | -
5-aminolevulinate hydro-lyase (adding 5-aminolevulinate and cyclizing; porphobilinogen-forming) | 2 5-Aminolevulinate -> 2 H2O + H+ + Porphobilinogen | cytosol | 4.2.1.24 | hemB [CCASEI_RS02330] | -
porphobilinogen:(4-[2-carboxyethyl]-3-[carboxymethyl]pyrrol-2-yl)methyltransferase (hydrolysing) | H2O + 4 Porphobilinogen -> 4 NH3 + Hydroxymethylbilane | cytosol | 2.5.1.61, 4.3.1.8 | hemC [CCASEI_RS02320] | -
Hydroxymethylbilane hydro-lyase(cyclizing) | Hydroxymethylbilane <-> H2O + UroporphyrinogenIII | cytosol | 4.2.1.75 | CCASEI_RS02325 | -
Uroporphyrinogen-III carboxy-lyase | 4 H+ + UroporphyrinogenIII <-> 4 CO2 + CoproporphyrinogenIII | cytosol | 4.1.1.37 | hemE [CCASEI_RS02345] | -
Coproporphyrinogen:oxygen oxidoreductase(decarboxylating) | O2 + 2 H+ + CoproporphyrinogenIII <-> 2 H2O + 2 CO2 + ProtoporphyrinogenIX | cytosol | 1.3.3.3 | hemW [CCASEI_RS04460] | -
Protoporphyrinogen-IX:oxygen oxidoreductase | 3 O2 + 2 ProtoporphyrinogenIX <-> 6 H2O + 2 Protoporphyrin | cytosol | 1.3.3.4 | CCASEI_RS02350 | -
protoheme ferro-lyase (protoporphyrin-forming) | Protoporphyrin + Fe2+ <-> Heme + 2 H+ | cytosol | 4.99.1.1 | CCASEI_RS07305 | -
protoheme IX farnesyltransferase | H2O + Heme + Farnesyldiphosphate <-> PPi + H+ + hemeO | cytosol | 2.5.1.- | CCASEI_RS07430 | -
(S)-4-Amino-5-oxopentanoate 4,5-aminomutase | 5-Aminolevulinate <-> L-Glutamate1-semialdehyde | cytosol | 5.4.3.8 | hemL [CCASEI_RS02370] | -
L-glutamate-semialdehyde: NADP+ oxidoreductase(L-glutamyl-tRNA(Glu)-forming) | NADPH + H+ + L-Glutamyl-tRNA-Glu <-> NADP + L-Glutamate1-semialdehyde + tRNA-Glu | cytosol | 1.2.1.70 | CCASEI_RS02315 | -
L-Glutamate:tRNA(Glu) ligase (AMP-forming) | ATP + L-Glutamate + tRNA-Glu -> PPi + AMP + H+ + L-Glutamyl-tRNA-Glu | cytosol | 6.1.1.17, 6.1.1.24 | gltX [CCASEI_RS08260] | -
Fe(II):oxygen oxidoreductase | O2 + 4 H+ + 4 Fe2+ <-> 2 H2O + 4 fe3 | cytosol | 1.16.3.1 | dps [CCASEI_RS03325] | -
Nicotinate-nucleotide:dimethylbenzimidazole phospho-D-ribosyltransferase | Nicotinate ribonucleotide + Dimethylbenzimidazole <-> H+ + Niacin + alpha-Ribazole 5'-phosphate | cytosol | 2.4.2.21 | CCASEI_RS05290 | -
alpha-ribazole 5-phosphate phosphatase | H2O + alpha-Ribazole 5'-phosphate -> Phosphate + alpha-Ribazole | cytosol | 3.1.3.73 | - | -
Adenosylcobalamin 5'-phosphate synthase | alpha-Ribazole + Adenosylcobinamide-GDP -> H+ + GMP + Calomide | cytosol | 2.7.8.26 | - | -
S-Adenosyl-L-methionine:uroporphyrin-III C-methyltransferase | NAD + Precorrin 2 -> NADH + 2 H+ + Sirohydrochlorin | cytosol | 1.3.1.76 | - | -
sirohydrochlorin cobalt-lyase | Co2+ + Sirohydrochlorin <-> 2 H+ + Cobalt-precorrin 2 | cytosol | 4.99.1.3 | CCASEI_RS10765 | -
S-Adenosyl-L-methionine:uroporphyrin-III C-methyltransferase | Sirohydrochlorin + Fe2+ -> 2 H+ + Siroheme | cytosol | 4.99.1.4 | - | -
ATP:cobinamide Cobeta-adenosyltransferase | ATP + H+ + Cobinamide -> Triphosphate + Adenosyl cobinamide | cytosol | 2.5.1.17 | - | -
Adenosyl cobinamide kinase | ATP + Adenosyl cobinamide -> ADP + H+ + Adenosyl cobinamide phosphate | cytosol | 2.7.1.156 | - | -
Adenosyl cobinamide phosphate guanyltransferase | GTP + Adenosyl cobinamide phosphate -> PPi + H+ + Adenosylcobinamide-GDP | cytosol | 2.7.7.62 | - | -